Pathway: Biosynthesis of secondary metabolites - Hydrogenophaga sp. PBC (part 2 of 3)
KEGG pathway hyb01110
Organism: Hydrogenophaga sp. PBC (Prokaryotes > Bacteria > Betaproteobacteria > Hydrogenophaga)
Genes are placed on KEGG's reference pathway by orthology. The organism may not use every step.

Shikimate pathway, phosphoenolpyruvate + erythrose-4P => chorismate (module M00022, partly present):
Step 1: Phosphoenolpyruvate + D-Erythrose 4-phosphate <=> 2-Dehydro-3-deoxy-D-arabino-heptonate 7-phosphate. Phosphoenolpyruvate + D-Erythrose 4-phosphate + H2O <=> 2-Dehydro-3-deoxy-D-arabino-heptonate 7-phosphate + Orthophosphate (R01826, EC 2.5.1.54). Catalysed by 3-deoxy-7-phosphoheptulonate synthase: Q5W_02720.
Step 2: 2-Dehydro-3-deoxy-D-arabino-heptonate 7-phosphate <=> 3-Dehydroquinate. 2-Dehydro-3-deoxy-D-arabino-heptonate 7-phosphate <=> 3-Dehydroquinate + Orthophosphate (R03083, EC 4.2.3.4). Catalysed by 3-dehydroquinate synthase: Q5W_02195.
Step 3: 3-Dehydroquinate <=> 3-Dehydroshikimate. 3-Dehydroquinate <=> 3-Dehydroshikimate + H2O (R03084, EC 4.2.1.10). Catalysed by 3-dehydroquinate dehydratase II: Q5W_01325, Q5W_06815.
Step 4: 3-Dehydroshikimate <=> Shikimate. Shikimate + NADP+ <=> 3-Dehydroshikimate + NADPH + H+ (R02413, EC 1.1.1.25). Catalysed by shikimate dehydrogenase: Q5W_06820.
Step 5: Shikimate <=> Shikimate 3-phosphate. Reaction R02412. No gene is listed for this step.
Step 6: Shikimate 3-phosphate <=> 5-O-(1-Carboxyvinyl)-3-phosphoshikimate. Phosphoenolpyruvate + Shikimate 3-phosphate <=> Orthophosphate + 5-O-(1-Carboxyvinyl)-3-phosphoshikimate (R03460, EC 2.5.1.19). Catalysed by 3-phosphoshikimate 1-carboxyvinyltransferase: Q5W_06470.
Step 7: 5-O-(1-Carboxyvinyl)-3-phosphoshikimate <=> Chorismate. 5-O-(1-Carboxyvinyl)-3-phosphoshikimate <=> Chorismate + Orthophosphate (R01714, EC 4.2.3.5). Catalysed by chorismate synthase: Q5W_06800.

Ubiquinone biosynthesis, prokaryotes, chorismate (+ polyprenyl-PP) => ubiquinol (module M00117, partly present):
Step 1: Chorismate <=> 4-Hydroxybenzoate. 4-Hydroxybenzoate + Pyruvate <=> Chorismate (R01302, EC 4.1.3.40). Catalysed by chorismate lyase / 3-hydroxybenzoate synthase: Q5W_08420.
Step 2: 4-Hydroxybenzoate + all-trans-Polyprenyl diphosphate <=> 4-Hydroxy-3-polyprenylbenzoate. all-trans-Polyprenyl diphosphate + 4-Hydroxybenzoate <=> 4-Hydroxy-3-polyprenylbenzoate + Diphosphate (R05000, EC 2.5.1.39). Catalysed by 4-hydroxybenzoate polyprenyltransferase: Q5W_18480.
Step 3: 4-Hydroxy-3-polyprenylbenzoate <=> 2-Polyprenylphenol. Reaction R04985. No gene is listed for this step.
Step 4: 2-Polyprenylphenol <=> 2-Polyprenyl-6-hydroxyphenol. Reaction R08768. No gene is listed for this step.
Step 5: 2-Polyprenyl-6-hydroxyphenol <=> 2-Polyprenyl-6-methoxyphenol. 2-Polyprenyl-6-hydroxyphenol + S-Adenosyl-L-methionine <=> 2-Polyprenyl-6-methoxyphenol + S-Adenosyl-L-homocysteine (R08769, EC 2.1.1.222). Catalysed by 2-polyprenyl-6-hydroxyphenyl methylase / 3-demethylubiquinone-9 3-methyltransferase: Q5W_06500.
Step 6: 2-Polyprenyl-6-methoxyphenol <=> 2-Methoxy-6-all-trans-polyprenyl-1,4-benzoquinol. Reaction R12658. No gene is listed for this step.
Step 7: 2-Methoxy-6-all-trans-polyprenyl-1,4-benzoquinol <=> 5-Methoxy-2-methyl-3-(all-trans-polyprenyl)benzene-1,4-diol. S-Adenosyl-L-methionine + 2-Methoxy-6-all-trans-polyprenyl-1,4-benzoquinol <=> S-Adenosyl-L-homocysteine + 5-Methoxy-2-methyl-3-(all-trans-polyprenyl)benzene-1,4-diol (R09737, EC 2.1.1.201). Catalysed by demethylmenaquinone methyltransferase / 2-methoxy-6-polyprenyl-1,4-benzoquinol methylase: Q5W_02570, Q5W_24320.
Step 8: 5-Methoxy-2-methyl-3-(all-trans-polyprenyl)benzene-1,4-diol <=> 3-Demethylubiquinol. 5-Methoxy-2-methyl-3-(all-trans-polyprenyl)benzene-1,4-diol + Reduced acceptor + Oxygen <=> 3-Demethylubiquinol + Acceptor + H2O (R12067, EC 1.14.99.60). Catalysed by 3-demethoxyubiquinol 3-hydroxylase: Q5W_02020.
Step 9: 3-Demethylubiquinol <=> Ubiquinol. S-Adenosyl-L-methionine + 3-Demethylubiquinol <=> S-Adenosyl-L-homocysteine + Ubiquinol (R12657, EC 2.1.1.64). Catalysed by 2-polyprenyl-6-hydroxyphenyl methylase / 3-demethylubiquinone-9 3-methyltransferase: Q5W_06500.

Ornithine-ammonia cycle (module M00978, partly present):
Step 1: Ammonia <=> L-Glutamine. ATP + L-Glutamate + Ammonia <=> ADP + Orthophosphate + L-Glutamine (R00253, EC 6.3.1.2). Catalysed by glutamine synthetase: Q5W_06625, Q5W_13300, Q5W_18670, Q5W_22295, Q5W_22340.
Step 2: L-Glutamine <=> Carbamoyl phosphate. 2 ATP + L-Glutamine + HCO3- + H2O <=> 2 ADP + Orthophosphate + L-Glutamate + Carbamoyl phosphate (R00575, EC 6.3.5.5). Catalysed by carbamoyl-phosphate synthase large subunit: Q5W_11965; carbamoyl-phosphate synthase small subunit: Q5W_11975.
Step 3: Carbamoyl phosphate <=> L-Citrulline. Carbamoyl phosphate + L-Ornithine <=> Orthophosphate + L-Citrulline (R01398, EC 2.1.3.3). Catalysed by ornithine carbamoyltransferase: Q5W_02875, Q5W_14485.
Step 4: L-Citrulline <=> N-(L-Arginino)succinate. ATP + L-Citrulline + L-Aspartate <=> AMP + Diphosphate + N-(L-Arginino)succinate (R01954, EC 6.3.4.5). Catalysed by argininosuccinate synthase: Q5W_03835.
Step 5: N-(L-Arginino)succinate <=> L-Arginine. N-(L-Arginino)succinate <=> Fumarate + L-Arginine (R01086, EC 4.3.2.1). Catalysed by argininosuccinate lyase: Q5W_15680.
Step 6: L-Arginine <=> CO2 + Ammonia. Reaction R13308. No gene is listed for this step.

C10-C20 isoprenoid biosynthesis, bacteria (module M00364, partly present):
Step 1: Dimethylallyl diphosphate + Isopentenyl diphosphate <=> Geranyl diphosphate. Dimethylallyl diphosphate + Isopentenyl diphosphate <=> Diphosphate + Geranyl diphosphate (R01658, EC 2.5.1.1). Catalysed by farnesyl diphosphate synthase: Q5W_05210.
Step 2: Geranyl diphosphate + Isopentenyl diphosphate <=> trans,trans-Farnesyl diphosphate. Geranyl diphosphate + Isopentenyl diphosphate <=> Diphosphate + trans,trans-Farnesyl diphosphate (R02003, EC 2.5.1.10). Catalysed by farnesyl diphosphate synthase: Q5W_05210.
Step 3: trans,trans-Farnesyl diphosphate + Isopentenyl diphosphate <=> Geranylgeranyl diphosphate. Reaction R02061. No gene is listed for this step.

Zeaxanthin biosynthesis, lycopene => beta-carotene => zeaxanthin (module M01045, partly present):
Step 1: Lycopene <=> gamma-Carotene. Reaction R05341. No gene is listed for this step.
Step 2: gamma-Carotene <=> beta-Carotene. Reaction R03824. No gene is listed for this step.
Step 3: beta-Carotene <=> beta-Cryptoxanthin. beta-Carotene + 2 Reduced ferredoxin + H+ + Oxygen <=> beta-Cryptoxanthin + 2 Oxidized ferredoxin + H2O (R07558, EC 1.14.13.-). Catalysed by beta-carotene hydroxylase: Q5W_12910.
Step 4: beta-Cryptoxanthin <=> Zeaxanthin. beta-Cryptoxanthin + 2 Reduced ferredoxin + H+ + Oxygen <=> Zeaxanthin + 2 Oxidized ferredoxin + H2O (R07559, EC 1.14.13.-). Catalysed by beta-carotene hydroxylase: Q5W_12910.

Further reactions:
* 3-Oxo-OPC8-CoA <=> OPC6-CoA. OPC6-CoA + Acetyl-CoA <=> CoA + 3-Oxo-OPC8-CoA (R07891, EC 2.3.1.16). Catalysed by acetyl-CoA acyltransferase: Q5W_17065.
* 3-Oxo-OPC6-CoA <=> OPC4-CoA. OPC4-CoA + Acetyl-CoA <=> CoA + 3-Oxo-OPC6-CoA (R07895, EC 2.3.1.16). Catalysed by acetyl-CoA acyltransferase: Q5W_17065.
* 3-Oxo-OPC4-CoA <=> (+)-7-Isojasmonic acid CoA. (+)-7-Isojasmonic acid CoA + Acetyl-CoA <=> CoA + 3-Oxo-OPC4-CoA (R07899, EC 2.3.1.16). Catalysed by acetyl-CoA acyltransferase: Q5W_17065.
* Geranylgeranyl diphosphate <=> Prephytoene diphosphate. 2 Geranylgeranyl diphosphate <=> Diphosphate + Prephytoene diphosphate (R02065, EC 2.5.1.32). Catalysed by 15-cis-phytoene synthase: Q5W_07525.
* Prephytoene diphosphate <=> 15-cis-Phytoene. Prephytoene diphosphate <=> Diphosphate + 15-cis-Phytoene (R04218, EC 2.5.1.32). Catalysed by 15-cis-phytoene synthase: Q5W_07525.
* Acetyl-CoA <=> Acetoacetyl-CoA. 2 Acetyl-CoA <=> CoA + Acetoacetyl-CoA (R00238, EC 2.3.1.16, 2.3.1.9). Catalysed by acetyl-CoA C-acetyltransferase: Q5W_00080, Q5W_06075, Q5W_09385, Q5W_11615, Q5W_13260, Q5W_19510, Q5W_20115; acetyl-CoA acyltransferase: Q5W_17065.
* (S)-3-Hydroxy-3-methylglutaryl-CoA <=> (R)-Mevalonate. (R)-Mevalonate + CoA + 2 NAD+ <=> (S)-3-Hydroxy-3-methylglutaryl-CoA + 2 NADH + 2 H+ (R02081, EC 1.1.1.88). Catalysed by hydroxymethylglutaryl-CoA reductase: Q5W_13825.
* 5-Methylphenazine-1-carboxylate <=> Pyocyanine. 5-Methylphenazine-1-carboxylate + NADH + Oxygen <=> Pyocyanine + NAD+ + CO2 + H2O (R11346, EC 1.14.13.218). Catalysed by 5-methylphenazine-1-carboxylate 1-monooxygenase: Q5W_04140.
* 1,4-Dihydroxy-2-naphthoyl-CoA <=> 1,4-Dihydroxy-2-naphthoate. 1,4-Dihydroxy-2-naphthoyl-CoA + H2O <=> 1,4-Dihydroxy-2-naphthoate + CoA (R07262, EC 3.1.2.28). Catalysed by 1,4-dihydroxy-2-naphthoyl-CoA hydrolase: Q5W_22220.
* Demethylmenaquinol <=> Menaquinol. Demethylmenaquinol + S-Adenosyl-L-methionine <=> Menaquinol + S-Adenosyl-L-homocysteine (R09736, EC 2.1.1.163). Catalysed by demethylmenaquinone methyltransferase / 2-methoxy-6-polyprenyl-1,4-benzoquinol methylase: Q5W_02570, Q5W_24320.
* 3,4-Dihydroxy-L-phenylalanine <=> 4,5-seco-Dopa. 3,4-Dihydroxy-L-phenylalanine + Oxygen <=> 4,5-seco-Dopa (R08836, EC 1.13.11.-). Catalysed by 4,5-DOPA dioxygenase extradiol: Q5W_10545.
* D-Fructose 6-phosphate <=> D-Mannose 6-phosphate. D-Mannose 6-phosphate <=> D-Fructose 6-phosphate (R00772, EC 5.3.1.8). Catalysed by mannose-1-phosphate guanylyltransferase / mannose-6-phosphate isomerase: Q5W_15020.
* D-Mannose 6-phosphate <=> D-Mannose 1-phosphate (R01818, EC 5.4.2.8). Catalysed by phosphomannomutase: Q5W_03935.
* D-Mannose 1-phosphate <=> GDP-mannose. GTP + D-Mannose 1-phosphate <=> Diphosphate + GDP-mannose (R00885, EC 2.7.7.13). Catalysed by mannose-1-phosphate guanylyltransferase / mannose-6-phosphate isomerase: Q5W_15020.
* L-Galactose <=> L-Galactono-1,4-lactone. L-Galactose + NAD+ <=> L-Galactono-1,4-lactone + NADH + H+ (R07675, EC 1.1.1.122). Catalysed by D-threo-aldose 1-dehydrogenase: Q5W_24350.
* Uroporphyrinogen III <=> Precorrin 2. 2 S-Adenosyl-L-methionine + Uroporphyrinogen III <=> 2 S-Adenosyl-L-homocysteine + Precorrin 2 (R03194, EC 2.1.1.107). Catalysed by uroporphyrin-III C-methyltransferase: Q5W_13695; uroporphyrin-III C-methyltransferase: Q5W_03185.
* Anthranilate <=> Anthraniloyl-CoA. ATP + Anthranilate + CoA <=> AMP + Diphosphate + Anthraniloyl-CoA (R00982, EC 6.2.1.32). Catalysed by 2-aminobenzoate-CoA ligase: Q5W_17705.
* Anthraniloyl-CoA <=> 2-Methylquinolin-4-ol. Anthraniloyl-CoA + 2 Malonyl-CoA <=> 2-Methylquinolin-4-ol + 3 CO2 + 3 CoA (R12049, EC 2.3.1.-). Catalysed by acyl carrier protein: Q5W_03270, Q5W_03290, Q5W_08330, Q5W_08340, Q5W_12925, Q5W_14970.
* Indoleglycerol phosphate <=> Indole. Indoleglycerol phosphate <=> Indole + D-Glyceraldehyde 3-phosphate (R02340, EC 4.2.1.20). Catalysed by tryptophan synthase alpha chain: Q5W_14835; tryptophan synthase beta chain: Q5W_14840.
* L-Methionine <=> S-Adenosyl-L-methionine. Orthophosphate + Diphosphate + S-Adenosyl-L-methionine <=> ATP + L-Methionine + H2O (R00177, EC 2.5.1.6). Catalysed by S-adenosylmethionine synthetase: Q5W_02105.
* L-Serine <=> O-Acetyl-L-serine. L-Serine + Acetyl-CoA <=> O-Acetyl-L-serine + CoA (R00586, EC 2.3.1.30). Catalysed by serine O-acetyltransferase: Q5W_13775.
* Prephenate <=> L-Arogenate. Oxaloacetate + L-Arogenate <=> L-Aspartate + Prephenate (R01731, EC 2.6.1.57). Catalysed by aromatic-amino-acid transaminase: Q5W_10540.
* L-Arogenate <=> L-Phenylalanine. L-Arogenate <=> L-Phenylalanine + H2O + CO2 (R00691, EC 4.2.1.51). Catalysed by chorismate mutase / prephenate dehydratase: Q5W_06480.
* L-Glutamate + L-Cysteine => gamma-L-Glutamyl-L-cysteine. ATP + L-Glutamate + L-Cysteine <=> ADP + Orthophosphate + gamma-L-Glutamyl-L-cysteine (R00894, EC 6.3.2.2). Catalysed by glutamate---cysteine ligase: Q5W_06100, Q5W_24560.
* L-Histidine => Hercynine. L-Histidine + 3 S-Adenosyl-L-methionine + H+ <=> Hercynine + 3 S-Adenosyl-L-homocysteine (R01169, EC 2.1.1.44). Catalysed by L-histidine Nalpha-methyltransferase: Q5W_16970.
* trans,trans-Farnesyl diphosphate <=> di-trans,poly-cis-Undecaprenyl diphosphate. trans,trans-Farnesyl diphosphate + 8 Isopentenyl diphosphate <=> di-trans,poly-cis-Undecaprenyl diphosphate + 8 Diphosphate (R06447, EC 2.5.1.31). Catalysed by undecaprenyl diphosphate synthase: Q5W_12035.
* trans,trans-Farnesyl diphosphate <=> all-trans-Octaprenyl diphosphate. trans,trans-Farnesyl diphosphate + 5 Isopentenyl diphosphate <=> all-trans-Octaprenyl diphosphate + 5 Diphosphate (R09248, EC 2.5.1.90). Catalysed by octaprenyl-diphosphate synthase: Q5W_02460.
* S-Farnesyl protein <=> Protein C-terminal S-farnesyl-L-cysteine. S-Farnesyl protein + H2O <=> Protein C-terminal S-farnesyl-L-cysteine + Peptide (R09845, EC 3.4.24.84). Catalysed by STE24 endopeptidase: Q5W_04105.
* Acyl-carrier protein + Malonyl-CoA <=> Malonyl-[acyl-carrier protein]. Malonyl-CoA + Acyl-carrier protein <=> CoA + Malonyl-[acyl-carrier protein] (R01626, EC 2.3.1.39). Catalysed by [acyl-carrier-protein] S-malonyltransferase: Q5W_14980.
* Acetyl-CoA <=> Malonyl-CoA. ATP + Acetyl-CoA + HCO3- <=> ADP + Orthophosphate + Malonyl-CoA (R00742, EC 6.4.1.2). Catalysed by acetyl-CoA carboxylase, biotin carboxylase subunit: Q5W_02750; acetyl-CoA carboxylase carboxyl transferase subunit alpha: Q5W_07380; acetyl-CoA carboxylase carboxyl transferase subunit beta: Q5W_14830; acetyl-CoA carboxylase biotin carboxyl carrier protein: Q5W_02745.
* Acetaldehyde <=> Acetate. Acetaldehyde + NAD+ + H2O <=> Acetate + NADH + H+ (R00710, EC 1.2.1.3). Catalysed by aldehyde dehydrogenase (NAD+): Q5W_08060.
* Acetate <=> Acetyl-CoA. ATP + Acetate + CoA <=> AMP + Diphosphate + Acetyl-CoA (R00235, EC 6.2.1.1). Catalysed by acetyl-CoA synthetase: Q5W_03760, Q5W_10430, Q5W_13100.
* Propanoyl-CoA + Acetyl-CoA <=> 2-Methylacetoacetyl-CoA. Propanoyl-CoA + Acetyl-CoA <=> CoA + 2-Methylacetoacetyl-CoA (R00927, EC 2.3.1.16). Catalysed by acetyl-CoA acyltransferase: Q5W_17065.
* Malonyl-CoA <=> Dodecanoyl-[acyl-carrier protein]. Malonyl-CoA + Acetyl-CoA <=> Dodecanoyl-[acyl-carrier protein] (R11671). Catalysed by 3-oxoacyl-[acyl-carrier protein] reductase: Q5W_03365, Q5W_05685, Q5W_06045, fabG (Q5W_08055), Q5W_08405, Q5W_11625, fabG (Q5W_14975), Q5W_19790, Q5W_19825; enoyl-[acyl-carrier protein] reductase I: Q5W_23250; [acyl-carrier-protein] S-malonyltransferase: Q5W_14980.
* 4-Hydroxybenzoyl-CoA <=> 4-Hydroxybenzoate. 4-Hydroxybenzoyl-CoA + H2O <=> 4-Hydroxybenzoate + CoA (R01301, EC 3.1.2.23). Catalysed by 4-hydroxybenzoyl-CoA thioesterase: Q5W_08945.
* Pyruvate <=> Phosphoenolpyruvate. ATP + Pyruvate + H2O <=> AMP + Phosphoenolpyruvate + Orthophosphate (R00199, EC 2.7.9.2). Catalysed by pyruvate, water dikinase: Q5W_08600.
* Pyruvate <=> Phosphoenolpyruvate. ATP + Pyruvate <=> ADP + Phosphoenolpyruvate (R00200, EC 2.7.1.40). Catalysed by pyruvate kinase: Q5W_19100.
* Pyruvate <=> Acetyl-CoA. Pyruvate + CoA + NAD+ <=> Acetyl-CoA + CO2 + NADH + H+ (R00209, EC 1.2.1.104). Catalysed by pyruvate dehydrogenase E1 component: Q5W_00275, Q5W_11915; dihydrolipoyl dehydrogenase: Q5W_11820, Q5W_11905; pyruvate dehydrogenase E2 component (dihydrolipoyllysine-residue acetyltransferase): Q5W_11910.
* Oxaloacetate <=> Phosphoenolpyruvate. GTP + Oxaloacetate <=> GDP + Phosphoenolpyruvate + CO2 (R00431, EC 4.1.1.32). Catalysed by phosphoenolpyruvate carboxykinase (GTP): Q5W_22130.
* Oxaloacetate <=> Phosphoenolpyruvate. ITP + Oxaloacetate <=> IDP + Phosphoenolpyruvate + CO2 (R00726, EC 4.1.1.32). Catalysed by phosphoenolpyruvate carboxykinase (GTP): Q5W_22130.
* Sinapyl alcohol <=> Syringyl lignin (R03919, EC 1.11.1.21). Catalysed by catalase-peroxidase: Q5W_20505.
* (S)-4-Hydroxymandelate <=> 4-Hydroxyphenylglyoxylate. (S)-4-Hydroxymandelate + Oxygen <=> 4-Hydroxyphenylglyoxylate + Hydrogen peroxide (R06633, EC 1.1.3.46). Catalysed by 4-hydroxymandelate oxidase: Q5W_00125.
* L-Tyrosine <=> 3-(4-Hydroxyphenyl)pyruvate. L-Tyrosine + 2-Oxoglutarate <=> 3-(4-Hydroxyphenyl)pyruvate + L-Glutamate (R00734, EC 2.6.1.57, 2.6.1.9). Catalysed by histidinol-phosphate aminotransferase: Q5W_02285, Q5W_08820, Q5W_16050; aromatic-amino-acid transaminase: Q5W_10540.
* Coniferyl alcohol <=> Guaiacyl lignin (R02596, EC 1.11.1.21). Catalysed by catalase-peroxidase: Q5W_20505.
* 4-Coumaryl alcohol <=> p-Hydroxyphenyl lignin (R04007, EC 1.11.1.21). Catalysed by catalase-peroxidase: Q5W_20505.
* Dimethylallyl diphosphate <=> tRNA containing 6-isopentenyladenosine. Dimethylallyl diphosphate + tRNA adenine <=> Diphosphate + tRNA containing 6-isopentenyladenosine (R01122, EC 2.5.1.75). Catalysed by tRNA dimethylallyltransferase: Q5W_05640.
* Dimethylallyl diphosphate <=> 1-Hydroxy-2-methyl-2-butenyl 4-diphosphate. Dimethylallyl diphosphate + 2 Oxidized ferredoxin + H2O <=> 1-Hydroxy-2-methyl-2-butenyl 4-diphosphate + 2 Reduced ferredoxin + 2 H+ (R08210, EC 1.17.7.4). Catalysed by 4-hydroxy-3-methylbut-2-en-1-yl diphosphate reductase: Q5W_02855.
* Menaquinone <=> Menaquinol. Menaquinone + H+ + NADH <=> Menaquinol + NAD+ (R02964, EC 1.6.5.2). Catalysed by NAD(P)H dehydrogenase (quinone): Q5W_20175, Q5W_23480; NAD(P)H dehydrogenase (quinone): Q5W_07195, Q5W_24390.
* Phenazine-1-carboxylate <=> 1-Hydroxyphenazine. Phenazine-1-carboxylate + NADH + Oxygen + H+ <=> 1-Hydroxyphenazine + NAD+ + CO2 + H2O (R11578, EC 1.14.13.218). Catalysed by 5-methylphenazine-1-carboxylate 1-monooxygenase: Q5W_04140.
* Isochorismate <=> Salicylate. Isochorismate <=> Salicylate + Pyruvate (R06602, EC 4.2.99.21). Catalysed by isochorismate pyruvate lyase: Q5W_19145.
* Phylloquinol <=> Phylloquinone. Phylloquinone + NADH + H+ <=> Phylloquinol + NAD+ (R03816, EC 1.6.5.2). Catalysed by NAD(P)H dehydrogenase (quinone): Q5W_20175, Q5W_23480; NAD(P)H dehydrogenase (quinone): Q5W_07195, Q5W_24390.
* L-Valine <=> 3-Methyl-2-oxobutanoic acid. L-Valine + Pyruvate <=> 3-Methyl-2-oxobutanoic acid + L-Alanine (R01215, EC 2.6.1.66). Catalysed by alanine-synthesizing transaminase: Q5W_08665.
* 2-Oxoglutarate <=> Succinyl-CoA. 2-Oxoglutarate + CoA + NAD+ <=> Succinyl-CoA + CO2 + NADH + H+ (R08549, EC 1.2.1.105). Catalysed by 2-oxoglutarate dehydrogenase E1 component: Q5W_11830; dihydrolipoyl dehydrogenase: Q5W_11820, Q5W_11905; 2-oxoglutarate dehydrogenase E2 component (dihydrolipoamide succinyltransferase): Q5W_11825.
* L-Glutamate <=> 2-Oxoglutarate. 2 L-Glutamate + NADP+ <=> L-Glutamine + 2-Oxoglutarate + NADPH + H+ (R00114, EC 1.4.1.13). Catalysed by glutamate synthase (NADPH) large chain: Q5W_02215; glutamate synthase (NADPH) small chain: gltD (Q5W_02220).
* L-Glutamate <=> L-Glutamyl 5-phosphate. ATP + L-Glutamate <=> ADP + L-Glutamyl 5-phosphate (R00239, EC 2.7.2.11). Catalysed by glutamate 5-kinase: Q5W_02480.
* L-Glutamate <=> N-Acetyl-L-glutamate. Acetyl-CoA + L-Glutamate <=> CoA + N-Acetyl-L-glutamate (R00259, EC 2.3.1.1). Catalysed by glutamate N-acetyltransferase / amino-acid N-acetyltransferase: Q5W_02410; amino-acid N-acetyltransferase: Q5W_12680; N-acetylglutamate synthase: Q5W_08700.
* N-Acetyl-L-glutamate <=> N-Acetyl-L-glutamate 5-phosphate. ATP + N-Acetyl-L-glutamate <=> ADP + N-Acetyl-L-glutamate 5-phosphate (R02649, EC 2.7.2.8). Catalysed by acetylglutamate kinase: Q5W_17115.
* Uroporphyrinogen I <=> Coproporphyrinogen I. Uroporphyrinogen I <=> Coproporphyrinogen I + 4 CO2 (R04972, EC 4.1.1.37). Catalysed by uroporphyrinogen decarboxylase: Q5W_20485.
* Heme <=> Heme O. Heme + H2O + trans,trans-Farnesyl diphosphate <=> Heme O + Diphosphate (R07411, EC 2.5.1.141). Catalysed by heme o synthase: Q5W_15850.
* Heme O <=> Heme A. Heme O + H2O + 2 Acceptor <=> Heme A + 2 Reduced acceptor (R07412, EC 1.17.99.9). Catalysed by heme a synthase: Q5W_15855.
* 3-Phospho-D-glycerate <=> 3-Phospho-D-glyceroyl phosphate. ATP + 3-Phospho-D-glycerate <=> ADP + 3-Phospho-D-glyceroyl phosphate (R01512, EC 2.7.2.3). Catalysed by phosphoglycerate kinase: Q5W_24070.
* 3-Phospho-D-glycerate <=> 3-Phosphonooxypyruvate. 3-Phospho-D-glycerate + NAD+ <=> 3-Phosphonooxypyruvate + NADH + H+ (R01513, EC 1.1.1.95). Catalysed by D-3-phosphoglycerate dehydrogenase / 2-oxoglutarate reductase: Q5W_11260.
* L-Serine <=> Pyruvate. L-Serine <=> Pyruvate + Ammonia (R00220, EC 4.3.1.19). Catalysed by threonine dehydratase: Q5W_02010, Q5W_20450, Q5W_22120.
* L-Serine <=> O-Phospho-L-serine. O-Phospho-L-serine + H2O <=> L-Serine + Orthophosphate (R00582, EC 3.1.3.3). Catalysed by phosphoserine phosphatase: Q5W_12155.
* O-Phospho-L-serine <=> 3-Phosphonooxypyruvate. O-Phospho-L-serine + 2-Oxoglutarate <=> 3-Phosphonooxypyruvate + L-Glutamate (R04173, EC 2.6.1.52). Catalysed by phosphoserine aminotransferase: Q5W_06485.
* L-Cystathionine <=> L-Homocysteine. L-Cystathionine + H2O <=> L-Homocysteine + Ammonia + Pyruvate (R01286, EC 4.4.1.13). Catalysed by cysteine-S-conjugate beta-lyase: Q5W_11695.
* L-Homocysteine <=> L-Methionine. 5-Methyltetrahydrofolate + L-Homocysteine <=> Tetrahydrofolate + L-Methionine (R00946, EC 2.1.1.13). Catalysed by 5-methyltetrahydrofolate--homocysteine methyltransferase: Q5W_22095.
* 2-(2'-Methylthio)ethylmalic acid <=> 3-(2'-Methylthio)ethylmalic acid (R08620, EC 4.2.1.170). Catalysed by 3-isopropylmalate/(R)-2-methylmalate dehydratase large subunit: Q5W_14880.
* 2-Oxo-5-methylthiopentanoic acid <=> Homomethionine. 2-Oxo-5-methylthiopentanoic acid + L-Amino acid <=> Homomethionine + 2-Oxo acid (R08622, EC 2.6.1.-). Catalysed by branched-chain amino acid aminotransferase: Q5W_21390.
* L-Homocysteine <=> L-Methionine. 5-Methyltetrahydropteroyltri-L-glutamate + L-Homocysteine <=> Tetrahydropteroyltri-L-glutamate + L-Methionine (R04405, EC 2.1.1.14). Catalysed by 5-methyltetrahydropteroyltriglutamate--homocysteine methyltransferase: Q5W_01405.
* D-Glycerate <=> 2-Phospho-D-glycerate. D-Glycerate + ATP <=> 2-Phospho-D-glycerate + ADP (R08572, EC 2.7.1.165). Catalysed by glycerate 2-kinase: Q5W_03245.
* 2-Phospho-D-glycerate <=> Phosphoenolpyruvate. 2-Phospho-D-glycerate <=> Phosphoenolpyruvate + H2O (R00658, EC 4.2.1.11). Catalysed by enolase 1/2/3: Q5W_12545.
* 2-Phospho-D-glycerate <=> 3-Phospho-D-glycerate (R01518, EC 5.4.2.11). Catalysed by 2,3-bisphosphoglycerate-dependent phosphoglycerate mutase: gpmA (Q5W_16495); 2,3-bisphosphoglycerate-dependent phosphoglycerate mutase: Q5W_00460.
* Ammonia <=> Carbamoyl phosphate. ATP + Ammonia + HCO3- <=> ADP + Carbamoyl phosphate + H2O (R00150, EC 2.7.2.2). Catalysed by carbamate kinase: Q5W_02870.
* Ammonia <=> L-Glutamine. L-Glutamine + H2O <=> L-Glutamate + Ammonia (R00256, EC 3.5.1.2, 6.3.5.5). Catalysed by glutaminase: Q5W_10230; carbamoyl-phosphate synthase large subunit: Q5W_11965; carbamoyl-phosphate synthase small subunit: Q5W_11975.
* L-Proline <=> (S)-1-Pyrroline-5-carboxylate. L-Proline + NAD+ <=> (S)-1-Pyrroline-5-carboxylate + NADH + H+ (R01248, EC 1.5.1.2). Catalysed by pyrroline-5-carboxylate reductase: Q5W_18475.
* L-Proline <=> (S)-1-Pyrroline-5-carboxylate. L-Proline + NADP+ <=> (S)-1-Pyrroline-5-carboxylate + NADPH + H+ (R01251, EC 1.5.1.2). Catalysed by pyrroline-5-carboxylate reductase: Q5W_18475.
* L-Proline <=> (S)-1-Pyrroline-5-carboxylate. L-Proline + Quinone <=> (S)-1-Pyrroline-5-carboxylate + Hydroquinone (R01253, EC 1.5.5.2). Catalysed by RHH-type transcriptional regulator, proline utilization regulon repressor / proline dehydrogenase / delta 1-pyrroline-5-carboxylate dehydrogenase: Q5W_16925, Q5W_18665.
* ATP + Glycerol <=> ADP + sn-Glycerol 3-phosphate (R00847, EC 2.7.1.30). Catalysed by glycerol kinase: Q5W_18470.
* Links D-Glyceraldehyde and D-Glycerate. D-Glyceraldehyde + NAD+ + H2O <=> D-Glycerate + NADH + H+ (R01752, EC 1.2.1.3). Catalysed by aldehyde dehydrogenase (NAD+): Q5W_08060.
* CDP-diacylglycerol <=> Phosphatidylserine. CDP-diacylglycerol + L-Serine <=> CMP + Phosphatidylserine (R01800, EC 2.7.8.8). Catalysed by CDP-diacylglycerol---serine O-phosphatidyltransferase: Q5W_12850.
* Phosphatidylserine <=> Phosphatidylethanolamine. Phosphatidylserine <=> Phosphatidylethanolamine + CO2 (R02055, EC 4.1.1.65). Catalysed by phosphatidylserine decarboxylase: Q5W_05130, Q5W_17340.
* Phosphatidate <=> CDP-diacylglycerol. CTP + Phosphatidate <=> Diphosphate + CDP-diacylglycerol (R01799, EC 2.7.7.41). Catalysed by phosphatidate cytidylyltransferase: Q5W_02665, Q5W_12030.
* Phosphatidate <=> 1-Acyl-sn-glycerol 3-phosphate. Phosphatidate + CoA <=> 1-Acyl-sn-glycerol 3-phosphate + Acyl-CoA (R02241, EC 2.3.1.51). Catalysed by 1-acyl-sn-glycerol-3-phosphate acyltransferase: Q5W_00045, Q5W_16040.
* 1,2-Diacyl-sn-glycerol <=> Phosphatidate. ATP + 1,2-Diacyl-sn-glycerol <=> ADP + Phosphatidate (R02240, EC 2.7.1.107). Catalysed by diacylglycerol kinase (ATP): Q5W_12875.
